One subsystem of AGORA2 Escherichia coli FRIK1990, a genome-scale metabolic model of Escherichia coli FRIK1990, version 2.01: 24 reactions and 21 genes.

reaction | equation | compartment | EC | gene rule | PMID
S-Adenosyl-L-methionine:zymosterol C-methyltransferase | S-Adenosyl-L-methionine + zymosterol <-> S-Adenosyl-L-homocysteine + Fecosterol + H+ | cytosol | - | ECFRIK1990_RS19445 or WP_000816232.1 | -
S-Adenosyl-L-methionine: Cycloartenol Methyltransferase | S-Adenosyl-L-methionine + Cycloartenol <-> 24-Methylenecycloartanol + S-Adenosyl-L-homocysteine + H+ | cytosol | - | WP_000816232.1 or ECFRIK1990_RS19445 | -
S-Adenosyl-L-methionine:cytochrome-c-L-lysine N6-methyltransferase | Protein N6,N6-dimethyl-L-lysine + S-Adenosyl-L-methionine <-> Protein N6,N6,N6-trimethyl-L-lysine + S-Adenosyl-L-homocysteine | cytosol | - | ECFRIK1990_RS16150 | -
S-Adenosyl-L-methionine:calmodulin-L-lysine N6-methyltransferase | S-Adenosyl-L-methionine + Calmodulin L-lysine <-> S-Adenosyl-L-homocysteine + Calmodulin N6-methyl-L-lysine + H+ | cytosol | - | ECFRIK1990_RS16150 | -
S-adenosyl-L-methionine:16-methoxy-2,3-dihydro-3-hydroxytabersonine N-methyltransferase | 16-Methoxy-2,3-dihydro-3-hydroxytabersonine + S-Adenosyl-L-methionine <-> S-Adenosyl-L-homocysteine + Deacetoxyvindoline + H+ | cytosol | - | ECFRIK1990_RS00590 or WP_000805473.1 | -
S-Adenosyl-L-methionine:5,7,4-trihydroxyflavone 4-O-methyltransferase | S-Adenosyl-L-methionine + Apigenin <-> Acacetin + S-Adenosyl-L-homocysteine + H+ | cytosol | - | WP_000098902.1 or ECFRIK1990_RS12025 | -
hydroxycinnamoyl-CoA:anthocyanidin 3,5-diglucoside 5-O-glucoside-6-O-hydroxycinnamoyltransferase | Caffeoyl-CoA + Pelargonidin 3,5-di-beta-D-glucoside <-> CoA + H+ + Pelargonidin 3-glucoside 5-caffeoylglucoside | cytosol | - | ECFRIK1990_RS24680 | -
hydroxycinnamoyl-CoA:anthocyanidin 3,5-diglucoside 5-O-glucoside-6-O-hydroxycinnamoyltransferase | Caffeoyl-CoA + Delphinidin 3,5-diglucoside <-> CoA + Delphinidin 3-glucoside 5-caffoyl-glucoside + H+ | cytosol | - | ECFRIK1990_RS24680 | -
hydroxycinnamoyl-CoA:anthocyanidin 3,5-diglucoside 5-O-glucoside-6-O-hydroxycinnamoyltransferase | 4-coumaroyl-CoA(4-) + Pelargonidin 3,5-di-beta-D-glucoside <-> Pelargonidin 3-O-beta-D-glucoside 5-O-(6-coumaroyl-beta-D-glucoside) + CoA | cytosol | - | ECFRIK1990_RS24680 | -
hydroxycinnamoyl-CoA:anthocyanidin 3,5-diglucoside 5-O-glucoside-6-O-hydroxycinnamoyltransferase | 4-coumaroyl-CoA(4-) + Delphinidin 3,5-diglucoside <-> Delphinidin 3-O-beta-D-glucoside 5-O-(6-coumaroyl-beta-D-glucoside) + CoA | cytosol | - | ECFRIK1990_RS24680 | -
hydroxycinnamoyl-CoA:anthocyanidin 3,5-diglucoside 5-O-glucoside-6-O-hydroxycinnamoyltransferase | Caffeoyl-CoA + Cyanin <-> Cyanidin 3-glucoside 5-caffeoylglucoside + CoA + H+ | cytosol | - | ECFRIK1990_RS24680 | -
hydroxycinnamoyl-CoA:anthocyanidin 3,5-diglucoside 5-O-glucoside-6-O-hydroxycinnamoyltransferase | 4-coumaroyl-CoA(4-) + Cyanin <-> Cyanidin 3-O-beta-D-glucoside 5-O-(6-coumaroyl-beta-D-glucoside) + CoA | cytosol | - | ECFRIK1990_RS24680 | -
Kievitone-hydrate hydro-lyase | Kievitone hydrate <-> H2O + Kievitone | cytosol | - | ECFRIK1990_RS09835 | -
4-Methylumbelliferyl-acetate acylhydrolase | 4-Methylumbelliferyl acetate + H2O <-> Acetate + H+ + Hymecromone | cytosol | - | ECFRIK1990_RS02745 or WP_000801803.1 | -
Malonyl-CoA:anthranilate N-malonyltransferase | anthranilate + Malonyl-CoA <-> CoA + N-Malonylanthranilate | cytosol | - | WP_001186649.1 or ECFRIK1990_RS00745 | -
(R)-mandelate:NAD+ 2-oxidoreductase | NAD+ + (R)-Mandelate <-> Benzoylformate + H+ + NADH | cytosol | - | ECFRIK1990_RS22610 or WP_000799956.1 | -
Orsellinate carboxy-lyase | H+ + Orsellinate <-> CO2 + Orcinol | cytosol | - | WP_000863205.1 | -
quercetin:oxygen 2,3-oxidoreductase (decyclizing) | O2 + Quercetin <-> 2-Protocatechoylphloroglucinolcarboxylate + carbon monoxide | cytosol | - | WP_000639806.1 | -
(R)-(+)-Citronellal:NAD+ Oxidoreductase | H2O + NAD+ + (R)-(+)-Citronellal <-> Citronellate + 2 H+ + NADH | cytosol | - | ECFRIK1990_RS22610 or WP_000799956.1 | -
(S)-(-)-Citronellal:NAD+ Oxidoreductase | H2O + NAD+ + (S)-3,7-Dimethyloct-6-enal <-> Citronellate + 2 H+ + NADH | cytosol | - | WP_000799956.1 or ECFRIK1990_RS22610 | -
thiomorpholine-3-carboxylate:NADP+ 5,6-oxidoreductase | NADP+ + Thiomorpholine 3-carboxylate <-> 3,4-Dehydrothiomorpholine-3-carboxylate + H+ + NADPH | cytosol | - | WP_001028095.1 or ECFRIK1990_RS05680 | -
thiomorpholine-3-carboxylate:NAD+ 5,6-oxidoreductase | NAD+ + Thiomorpholine 3-carboxylate <-> 3,4-Dehydrothiomorpholine-3-carboxylate + H+ + NADH | cytosol | - | ECFRIK1990_RS05680 or WP_001028095.1 | -
violaxanthin-neoxanthin isomerase (epoxide-opening) | Violaxanthin <-> Neoxanthin | cytosol | - | ECFRIK1990_RS28240 or ECFRIK1990_RS04145 | -
violaxanthin-neoxanthin isomerase (epoxide-opening) | 9-cis-Neoxanthin <-> 9-cis-Violaxanthin | cytosol | - | ECFRIK1990_RS28240 or ECFRIK1990_RS04145 | -

Genes: ECFRIK1990_RS19445, WP_000816232.1, ECFRIK1990_RS16150, ECFRIK1990_RS24680, ECFRIK1990_RS09835, ECFRIK1990_RS02745, WP_000801803.1, WP_001186649.1, ECFRIK1990_RS00745, ECFRIK1990_RS00590, WP_000805473.1, ECFRIK1990_RS22610, WP_000799956.1, WP_000863205.1, WP_000639806.1, WP_000098902.1, ECFRIK1990_RS12025, WP_001028095.1, ECFRIK1990_RS05680, ECFRIK1990_RS28240, ECFRIK1990_RS04145

Subsystem: Flavonoid, isoflavonoid, and polyphenol metabolism